# Sulfur cycle - Sphingomonas nostoxanthinifaciens
KEGG pathway snos01320
Organism: Sphingomonas nostoxanthinifaciens (Prokaryotes > Bacteria > Alphaproteobacteria > Sphingomonas)
Derived from the reference map by orthology, which does not show that the pathway is active here.
Only part of this genome's gene assignments is listed here.
Class: Pathway map

[Assimilatory sulfate reduction, sulfate => H2S (module M00176, complete in this genome)]
1) Sulfate => Adenylyl sulfate. ATP + Sulfate <=> Diphosphate + Adenylyl sulfate (R00529, EC 2.7.7.4). Catalysed by bifunctional enzyme CysN/CysC: cysN (K8P63_01430); sulfate adenylyltransferase subunit 2: cysD (K8P63_01425).
2) Adenylyl sulfate => 3'-Phosphoadenylyl sulfate. ATP + Adenylyl sulfate <=> ADP + 3'-Phosphoadenylyl sulfate (R00509, EC 2.7.1.25). Catalysed by bifunctional enzyme CysN/CysC: cysN.
3) 3'-Phosphoadenylyl sulfate => Sulfite. Thioredoxin + 3'-Phosphoadenylyl sulfate <=> Thioredoxin disulfide + Sulfite + Adenosine 3',5'-bisphosphate (R02021, EC 1.8.4.8). Catalysed by phosphoadenosine phosphosulfate reductase: K8P63_08865.
4) Sulfite => Hydrogen sulfide. Hydrogen sulfide + 3 NADP+ + 3 H2O <=> Sulfite + 3 NADPH + 3 H+ (R00858, EC 1.8.1.2). Catalysed by sulfite reductase (NADPH) flavoprotein alpha-component: K8P63_10400; sulfite reductase (NADPH) hemoprotein beta-component: K8P63_08875.

[Further reactions]
* Hydrogen sulfide => L-Cysteine. O-Acetyl-L-serine + Hydrogen sulfide <=> L-Cysteine + Acetate (R00897, EC 2.5.1.47). Catalysed by cysteine synthase: K8P63_01575, cysK (K8P63_04240).

[Modules complete in this genome]
* Cysteine biosynthesis, serine => cysteine (M00021)
* Assimilatory sulfate reduction, sulfate => H2S (M00176)
